One subsystem of Gut microbiome atlas model msp_0610, a genome-scale metabolic model of Fusobacterium nucleatum subsp. animalis (metagenomic species pangenome msp_0610): 5 reactions.
The model file names no subsystems; reactions are grouped by the subsystem or pathway that their identifiers have in BiGG, VMH, KEGG or MetaCyc, so a group may be only a fragment of its pathway.

- NAD + cis-1,2-dihydroxybenzoate => NADH + CO2 + Catechol in the cytosol. cis-1,2-dihydroxycyclohexa-3,5-diene-1-carboxylate:NAD+ (EC 1.3.1.25), no gene assigned.
- NADPH + H+ + Acetoacetyl-CoA => NADP + (S)-3-Hydroxybutyryl-CoA in the cytosol. (S)-3-Hydroxybutanoyl-CoA:NADP+ oxidoreductase (EC 1.1.1.157), no gene assigned.
- H2O + 2-Hydroxymuconic semialdehyde => Formate + H+ + Oxopent-4-enoate in the cytosol. 2-hydroxymuconic semi-aldehyde (EC 3.7.1.9), no gene assigned.
- H2O + 3-oxoadipate-enol-lactone => H+ + 3-Oxoadipate in the cytosol. 4-Carboxymethylbut-3-en-4-olide enol-lactonohydrolase (EC 3.1.1.24), no gene assigned.
- H+ + Glutaconyl-1-CoA => CO2 + Crotonyl-CoA in the cytosol. Glutaconyl-1-CoA carboxy-lyase (EC 4.1.1.70), no gene assigned.

Subsystem: Benzoate degradation